Propanoyl-CoA Degradation (SMP0503082, PW529108)

Organism: Escherichia coli IHE3034
Category: Metabolite Pathway / Metabolic
Propagated by homology from SMP0002069

Summary:
The degradation of propanoyl-CoA starts with propanoyl-CoA undergoing a decarboxylase reaction by reacting with hydrogen carbonate and ATP resulting in the release of a phosphate, an ADP, a hydrogen ion and an S-methylmalonyl-CoA. This compound in turn reacts through an epimerase reaction resulting in the release of a R-methylmalonyl-CoA. This compound in turn can undergo a reversible reaction through a methylmalonyl-CoA mutase resulting in the release of a succinyl-CoA. This compound can be converted back to R-methylmalonyl-CoA through a methylmalonyl-CoA mutase. Methylmalonyl-CoA can then be converted into propanoyl-CoA through a methylmalonyl CoA decarboxylase . This compound in turn reacts with a succinate through a propionyl-CoA succinate CoA transferase resulting in the release of a propanoate and a succinyl-CoA.

References:
PMID 1355087, PMID 18950999, PMID 9278503, PMID 16738553, PMID 10769117